Path2Models BMID000000140828: Valine, leucine and isoleucine biosynthesis
Organism: Erwinia amylovora (strain CFBP1430)
24 reactions and 30 genes.
The model assigns no subsystems; reactions are grouped by the KEGG pathway of their KEGG reaction, so a group may be only a fragment of its pathway. Arrows are two-way because the pipeline did not curate directions.

reaction | equation | compartment | EC | gene rule | PMID
MNXR15483_i: R03898 | H2O + citraconate(2-) ⇌ D-erythro-3-methylmalate(2-) | intracellular | 4.2.1.35 | EAMY_2908 or EAMY_2909 | -
MNXR14719_i: (2R,3S)-3-methylmalate:NAD+ oxidoreductase | NADH(2-) + CO(2) + 2-oxobutanoate ⇌ D-erythro-3-methylmalate(2-) + NAD(+) | intracellular | 1.1.1.85, 1.1.1.n5 | EAMY_2907 | -
MNXR3132_i: 3-Isopropylmalate:NAD+ oxidoreductase | H(+) + NADH(2-) + (2S)-2-isopropyl-3-oxosuccinate(2-) ⇌ NAD(+) + (2R,3S)-3-isopropylmalate(2-) | intracellular | 1.1.1.85 | EAMY_2907 | -
MNXR3133_i: 3-Isopropylmalate hydro-lyase | (2R,3S)-3-isopropylmalate(2-) ⇌ 2-isopropylmaleate(2-) + H2O | intracellular | 4.2.1.33 | EAMY_2908 or EAMY_2909 or MetaCyc_GCM3_2971_MONOMER or MetaCyc_GCM3_2972_MONOMER | -
MNXR3134_i: 2-Isopropylmalate hydro-lyase | (2S)-2-isopropylmalate(2-) ⇌ 2-isopropylmaleate(2-) + H2O | intracellular | 4.2.1.33 | EAMY_2908 or EAMY_2909 or MetaCyc_GCM3_2971_MONOMER or MetaCyc_GCM3_2972_MONOMER | -
MNXR5732_i: L-leucine:NAD+ oxidoreductase (deaminating) | H(+) + NADH(2-) + NH4(+) + 4-methyl-2-oxopentanoate ⇌ L-leucine zwitterion + H2O + NAD(+) | intracellular | 1.4.1.9 | EAMY_0160 or EAMY_2204 | -
MNXR31792_i: L-Leucine:2-oxoglutarate aminotransferase | 4-methyl-2-oxopentanoate + L-glutamate ⇌ L-leucine zwitterion + 2-oxoglutarate | intracellular | 2.6.1.42, 2.6.1.6, 2.6.1.67 | EAMY_0160 or EAMY_2204 or MetaCyc_GCM3_167_MONOMER or MetaCyc_GCM3_2257_MONOMER | -
MNXR32586_i: L-Valine:2-oxoglutarate aminotransferase | 3-methyl-2-oxobutanoate + L-glutamate ⇌ L-valine zwitterion + 2-oxoglutarate | intracellular | 2.6.1.42, 2.6.1.6 | EAMY_0160 or EAMY_2204 or EAMY_2376 or EAMY_3669 or MetaCyc_GCM3_167_MONOMER or MetaCyc_GCM3_2257_MONOMER | -
MNXR31743_i: L-Isoleucine:2-oxoglutarate aminotransferase | 2-oxoglutarate + L-isoleucine zwitterion ⇌ (S)-3-methyl-2-oxovalerate + L-glutamate | intracellular | 2.6.1.42, 2.6.1.67 | EAMY_0160 or EAMY_2204 or MetaCyc_GCM3_167_MONOMER or MetaCyc_GCM3_2257_MONOMER | -
MNXR1536_i: (R)-2,3-Dihydroxy-3-methylpentanoate hydro-lyase | H2O + (S)-3-methyl-2-oxovalerate ⇌ (2R,3R)-2,3-dihydroxy-3-methylpentanoate | intracellular | 4.2.1.9 | EAMY_0161 or MetaCyc_GCM3_168_MONOMER | -
MNXR15892_i: (R)-2,3-Dihydroxy-3-methylpentanoate:NADP+ oxidoreductase (isomerizing) | H(+) + (R)-3-hydroxy-3-methyl-2-oxopentanoate + NADPH ⇌ (2R,3R)-2,3-dihydroxy-3-methylpentanoate + NADP(+) | intracellular | 1.1.1.86 | EAMY_0164 | -
MNXR15675_i: (R)-2,3-Dihydroxy-3-methylbutanoate:NADP+ oxidoreductase (isomerizing) | H(+) + 3-hydroxy-3-methyl-2-oxobutanoate + NADPH ⇌ NADP(+) + 2,3-dihydroxy-3-methylbutanoate | intracellular | 1.1.1.86 | EAMY_0164 | -
MNXR1535_i: 2,3-Dihydroxy-3-methylbutanoate hydro-lyase | 2,3-dihydroxy-3-methylbutanoate ⇌ H2O + 3-methyl-2-oxobutanoate | intracellular | 4.2.1.9 | EAMY_0161 or MetaCyc_GCM3_168_MONOMER | -
MNXR3135_i: acetyl-CoA:3-methyl-2-oxobutanoate C-acetyltransferase (thioester-hydrolysing, carboxymethyl-forming) | H2O + acetyl-CoA(4-) + 3-methyl-2-oxobutanoate ⇌ H(+) + CoA + (2S)-2-isopropylmalate(2-) | intracellular | 2.3.3.13, 4.1.3.12 | EAMY_2906 or MetaCyc_GCM3_2969_MONOMER | -
MNXR5342_i: L-Valine:pyruvate aminotransferase | 3-methyl-2-oxobutanoate + L-alanine zwitterion ⇌ L-valine zwitterion + pyruvate | intracellular | 2.6.1.66 | EAMY_2376 or EAMY_3669 or EAMY_0160 or EAMY_2204 or MetaCyc_GCM3_3734_MONOMER | -
MNXR385_i: pyruvate:2-oxobutanoate acetaldehydetransferase (decarboxylating) | H(+) + 2-oxobutanoate + pyruvate ⇌ (S)-2-hydroxy-2-ethyl-3-oxobutanoate + CO(2) | intracellular | 2.2.1.6, 4.1.3.18 | EAMY_0014 or EAMY_0158 or EAMY_0159 or EAMY_2903 or EAMY_2904 or MetaCyc_GCM3_14_MONOMER or MetaCyc_GCM3_165_MONOMER or MetaCyc_GCM3_166_MONOMER or MetaCyc_GCM3_2966_MONOMER or MetaCyc_GCM3_2967_MONOMER | -
MNXR15893_i: (S)-2-Aceto-2-hydroxybutanoate:NADP+ oxidoreductase (isomerizing) | (S)-2-hydroxy-2-ethyl-3-oxobutanoate ⇌ (R)-3-hydroxy-3-methyl-2-oxopentanoate | intracellular | 1.1.1.86, 5.4.99.3 | EAMY_0164 | -
MNXR392_i: pyruvate:pyruvate acetaldehydetransferase (decarboxylating) | H(+) + 2 pyruvate ⇌ CO(2) + 2-acetyllactate | intracellular | 2.2.1.6, 4.1.3.18 | EAMY_0014 or EAMY_0158 or EAMY_0159 or EAMY_2903 or EAMY_2904 or MetaCyc_GCM3_14_MONOMER or MetaCyc_GCM3_165_MONOMER or MetaCyc_GCM3_166_MONOMER or MetaCyc_GCM3_2966_MONOMER or MetaCyc_GCM3_2967_MONOMER | -
MNXR6714_i: 2-Acetolactate methylmutase | 3-hydroxy-3-methyl-2-oxobutanoate ⇌ 2-acetyllactate | intracellular | 1.1.1.86, 5.4.99.3 | EAMY_0164 | -
MNXR3962_i: R01652 | H(+) + (2S)-2-isopropyl-3-oxosuccinate(2-) ⇌ CO(2) + 4-methyl-2-oxopentanoate | intracellular | 1.1.1.85 | EAMY_2907 | -
MNXR14818_i: L-Valine:NAD+ oxidoreductase(deaminating) | H(+) + NADH(2-) + NH4(+) + 3-methyl-2-oxobutanoate ⇌ L-valine zwitterion + H2O + NAD(+) | intracellular | 1.4.1.23, 1.4.1.9 | EAMY_0160 or EAMY_2204 or EAMY_2376 or EAMY_3669 | -
MNXR14982_i: L-Isoleucine:NAD+ oxidoreductase(deaminating) | H2O + L-isoleucine zwitterion + NAD(+) ⇌ H(+) + NADH(2-) + NH4(+) + (S)-3-methyl-2-oxovalerate | intracellular | 1.4.1.9 | EAMY_0160 or EAMY_2204 | -
MNXR5058_i: L-threonine ammonia-lyase (2-oxobutanoate-forming) | NH4(+) + 2-oxobutanoate ⇌ L-threonine zwitterion | intracellular | 4.3.1.19 | EAMY_0162 or MetaCyc_GCM3_169_MONOMER or MetaCyc_GCM3_2062_MONOMER | -
MNXR7636_i: (R)-2-Methylmalate hydro-lyase | H2O + citraconate(2-) ⇌ D-citramalate(2-) | intracellular | 4.2.1.35 | EAMY_2908 or EAMY_2909 | -